# Histidine metabolism - Serratia plymuthica 4Rx13
KEGG pathway srl00340
Organism: Serratia plymuthica 4Rx13 (Prokaryotes > Bacteria > Enterobacteria > Serratia)
The steps and any description are KEGG's general ones. This genome's genes are matched to them by orthology.
Class: Metabolism > Amino acid metabolism

Histidine biosynthesis, PRPP => histidine (module M00026, complete in this genome):
Step 1: 5-Phospho-alpha-D-ribose 1-diphosphate <=> 1-(5-Phospho-D-ribosyl)-ATP. 1-(5-Phospho-D-ribosyl)-ATP + Diphosphate <=> ATP + 5-Phospho-alpha-D-ribose 1-diphosphate (R01071, EC 2.4.2.17). Catalysed by ATP phosphoribosyltransferase: hisG (SOD_c14860).
Step 2: 1-(5-Phospho-D-ribosyl)-ATP => Phosphoribosyl-AMP. 1-(5-Phospho-D-ribosyl)-ATP + H2O <=> Phosphoribosyl-AMP + Diphosphate (R04035, EC 3.6.1.31). Catalysed by phosphoribosyl-AMP cyclohydrolase / phosphoribosyl-ATP pyrophosphohydrolase: hisI (SOD_c14790).
Step 3: Phosphoribosyl-AMP => 5-(5-Phospho-D-ribosylaminoformimino)-1-(5-phosphoribosyl)-imidazole-4-carboxamide. Phosphoribosyl-AMP + H2O <=> 5-(5-Phospho-D-ribosylaminoformimino)-1-(5-phosphoribosyl)-imidazole-4-carboxamide (R04037, EC 3.5.4.19). Catalysed by phosphoribosyl-AMP cyclohydrolase / phosphoribosyl-ATP pyrophosphohydrolase: hisI.
Step 4: 5-(5-Phospho-D-ribosylaminoformimino)-1-(5-phosphoribosyl)-imidazole-4-carboxamide <=> N-(5'-Phospho-D-1'-ribulosylformimino)-5-amino-1-(5''-phospho-D-ribosyl)-4-imidazolecarboxamide (R04640, EC 5.3.1.16). Catalysed by phosphoribosylformimino-5-aminoimidazole carboxamide ribotide isomerase: hisA (SOD_c14810).
Step 5: N-(5'-Phospho-D-1'-ribulosylformimino)-5-amino-1-(5''-phospho-D-ribosyl)-4-imidazolecarboxamide => D-erythro-1-(Imidazol-4-yl)glycerol 3-phosphate. N-(5'-Phospho-D-1'-ribulosylformimino)-5-amino-1-(5''-phospho-D-ribosyl)-4-imidazolecarboxamide + L-Glutamine <=> D-erythro-1-(Imidazol-4-yl)glycerol 3-phosphate + 1-(5'-Phosphoribosyl)-5-amino-4-imidazolecarboxamide + L-Glutamate (R04558, EC 4.3.2.10). Catalysed by imidazole glycerol-phosphate synthase subunit HisF: hisF (SOD_c14800); imidazole glycerol-phosphate synthase subunit HisH: hisH (SOD_c14820).
Step 6: D-erythro-1-(Imidazol-4-yl)glycerol 3-phosphate => 3-(Imidazol-4-yl)-2-oxopropyl phosphate. D-erythro-1-(Imidazol-4-yl)glycerol 3-phosphate <=> 3-(Imidazol-4-yl)-2-oxopropyl phosphate + H2O (R03457, EC 4.2.1.19). Catalysed by imidazoleglycerol-phosphate dehydratase / histidinol-phosphatase: hisB (SOD_c14830).
Step 7: 3-(Imidazol-4-yl)-2-oxopropyl phosphate <=> L-Histidinol phosphate. L-Histidinol phosphate + 2-Oxoglutarate <=> 3-(Imidazol-4-yl)-2-oxopropyl phosphate + L-Glutamate (R03243, EC 2.6.1.9). Catalysed by histidinol-phosphate aminotransferase: hisC (SOD_c14840), hisC1 (SOD_c18960).
Step 8: L-Histidinol phosphate => L-Histidinol. L-Histidinol phosphate + H2O <=> L-Histidinol + Orthophosphate (R03013, EC 3.1.3.15). Catalysed by imidazoleglycerol-phosphate dehydratase / histidinol-phosphatase: hisB.
Step 9: L-Histidinol => L-Histidinal. L-Histidinol + NAD+ <=> L-Histidinal + NADH + H+ (R03012, EC 1.1.1.23). Catalysed by histidinol dehydrogenase: hisD (SOD_c14850), hisD2 (SOD_c19050).
Step 10: L-Histidinal => L-Histidine. L-Histidinal + H2O + NAD+ <=> L-Histidine + NADH + H+ (R01163, EC 1.1.1.23). Catalysed by histidinol dehydrogenase: hisD, hisD2.

Histidine degradation, histidine => N-formiminoglutamate => glutamate (module M00045, complete in this genome):
Step 1: L-Histidine => Urocanate. L-Histidine <=> Urocanate + Ammonia (R01168, EC 4.3.1.3). Catalysed by histidine ammonia-lyase: hutH1 (SOD_c06740), hutH (SOD_c31070).
Step 2: Urocanate => 4-Imidazolone-5-propanoate. 4-Imidazolone-5-propanoate <=> Urocanate + H2O (R02914, EC 4.2.1.49). Catalysed by urocanate hydratase: hutU (SOD_c06750).
Step 3: 4-Imidazolone-5-propanoate => N-Formimino-L-glutamate. 4-Imidazolone-5-propanoate + H2O <=> N-Formimino-L-glutamate (R02288, EC 3.5.2.7). Catalysed by imidazolonepropionase: hutI (SOD_c18890).
Step 4: N-Formimino-L-glutamate => N-Formyl-L-glutamate. N-Formimino-L-glutamate + H2O <=> N-Formyl-L-glutamate + Ammonia (R02286, EC 3.5.3.13). Catalysed by formimidoylglutamate deiminase: mtaD1 (SOD_c18910).
Step 5: N-Formyl-L-glutamate => L-Glutamate. N-Formyl-L-glutamate + H2O <=> Formate + L-Glutamate (R00525, EC 3.5.1.68). Catalysed by N-formylglutamate deformylase: SOD_c18880.

Modules complete in this genome:
- Histidine biosynthesis, PRPP => histidine (M00026)
- Histidine degradation, histidine => N-formiminoglutamate => glutamate (M00045)
